One subsystem of 2702.165 (emmamglass/bacterialvaginosis_interactions), a genome-scale metabolic model of Gardnerella vaginalis: 15 reactions and 15 genes.
The model file names no subsystems; reactions are grouped by the subsystem or pathway that their identifiers have in BiGG, VMH, KEGG or MetaCyc, so a group may be only a fragment of its pathway.
The model names genes by KEGG entries, such as ptp:RCA23_c30470. These are probably homologs, not this organism's own genes.

1. Shikimate 5-Dehydrogenase, EC 1.1.1.25, 1.1.1.282
   NADP + Shikimate ⇌ NADPH + 3-Dehydroshikimate + H+  (cytosol)
   Genes: ptp:RCA23_c30470 or gvg:HMPREF0421_20764

2. 3-DEHYDROQUINATE-DEHYDRATASE-RXN, EC 4.2.1.10
   5-Dehydroquinate ⇌ H2O + 3-Dehydroshikimate  (cytosol)
   Genes: gvh:HMPREF9231_0451

3. Dahpsyn-Rxn.N, EC 2.5.1.54, 4.1.2.15
   Phosphoenolpyruvate + H2O + D-Erythrose4-phosphate → DAHP + Phosphate  (cytosol)
   Genes: gvh:HMPREF9231_1207

4. 3-Dehydroquinate-Synthase-Rxn.D, EC 4.2.3.4
   DAHP → 5-Dehydroquinate + Phosphate  (cytosol)
   Genes: gvg:HMPREF0421_21086

5. L-Arogenate hydro-lyase (decarboxylating), EC 4.2.1.51, 4.2.1.91
   Pretyrosine + H+ → L-Phenylalanine + H2O + CO2  (cytosol)
   Genes: gvg:HMPREF0421_21122 or bbay:A4V04_08065 or vbr:A6E01_16510 or exm:U719_06275

6. ATP:shikimate 3-phosphotransferase, EC 2.7.1.71
   ATP + Shikimate ⇌ 3-phosphoshikimate + ADP + H+  (cytosol)
   Genes: gvg:HMPREF0421_21086

7. 3-Phosphoshikimate 1-Carboxyvinyltransferase, EC 2.5.1.19
   Phosphoenolpyruvate + 3-phosphoshikimate → 5-O--1-Carboxyvinyl-3-phosphoshikimate + Phosphate  (cytosol)
   Genes: gvh:HMPREF9231_0977

8. Chorismate Synthase, EC 4.2.3.5
   5-O--1-Carboxyvinyl-3-phosphoshikimate → Phosphate + Chorismate  (cytosol)
   Genes: gvh:HMPREF9231_0449

9. Chorismate Mutase, EC 5.4.99.5
   Chorismate → Prephenate  (cytosol)
   Genes: gvg:HMPREF0421_21122 or jar:G7057_06415 or gvh:HMPREF9231_1339

10. Prephenate Dehydratase, EC 4.2.1.51, 4.2.1.91
   Prephenate + H+ → Phenylpyruvate + H2O + CO2  (cytosol)
   Genes: gvg:HMPREF0421_21122 or bbay:A4V04_08065 or vbr:A6E01_16510 or exm:U719_06275

11. Prephenate Dehydrogenase, EC 1.3.1.12
   NAD + Prephenate → NADH + CO2 + p-hydroxyphenylpyruvate  (cytosol)
   Genes: gvg:HMPREF0421_21121

12. Chorismate pyruvate-lyase (amino-accepting), EC 4.1.3.27
   L-Glutamine + Chorismate → Pyruvate + L-Glutamate + H+ + Anthranilate  (cytosol)

13. ANPRT, EC 2.4.2.18
   Anthranilate + PRPP → N-5-phosphoribosyl-anthranilate + PPi + H+  (cytosol)
   Genes: daa:AKL17_1428

14. N-(5-Phospho-beta-D-ribosyl)anthranilate ketol-isomerase, EC 5.3.1.24
   N-5-phosphoribosyl-anthranilate ⇌ 1-(2-carboxyphenylamino)-1-deoxyribulose 5-phosphate  (cytosol)

15. 1-(2-Carboxyphenylamino)-1-Deoxy-D-Ribulose-5-Phosphate Carboxy-Lyase(Cyclizing), EC 4.1.1.48
   1-(2-carboxyphenylamino)-1-deoxyribulose 5-phosphate + H+ → H2O + CO2 + Indoleglycerol phosphate  (cytosol)

Subsystem: Phenylalanine, tyrosine and tryptophan biosynthesis